L-ascorbate utilization (and related gene clusters) in Vibrio cholerae O1 biovar El Tor str. N16961
Subsystem of Vibrio cholerae O1 biovar eltor str. N16961 SEED model (ModelSEED/ProjectNotebooks), a genome-scale metabolic model of Vibrio cholerae O1 biovar El Tor str. N16961. It holds 4 reactions and 4 genes.

1. L-ascorbate 6-phosphate lactonase (rxn07492), EC 3.1.1.-
   H2O + L-Ascorbate 6-phosphate => 3-keto-L-gulonate-6-phosphate  (cytosol)
   Genes: peg.2987

2. 3-dehydro-L-gulonate-6-phosphate carboxy-lyase (rxn04928), EC 4.1.1.85
   H+ + 3-keto-L-gulonate-6-phosphate => CO2 + L-Xylulose 5-phosphate  (cytosol)
   Genes: peg.2981

3. L-ribulose-5-phosphate 3-epimerase (rxn02321), EC 5.1.3.22
   L-ribulose-5-phosphate <=> L-Xylulose 5-phosphate  (cytosol)
   Genes: peg.2980

4. L-ribulose-5-phosphate 4-epimerase (rxn04082), EC 5.1.3.4
   L-ribulose-5-phosphate <=> D-Xylulose5-phosphate  (cytosol)
   Genes: peg.2983

Genes: peg.2981, peg.2987, peg.2983, peg.2980